Organism: Bacteroides xylanisolvens SD CC 1b
Category: Metabolite Pathway / Metabolic
Propagated by homology from SMP0002075

Summary:
The degradation of deoxycytidine starts with deoxycytidine being introduced into the cytosol through either a nupG or nupC symporter. Once inside, it can can be degrade through water,a hydrogen ion and a deoxycytidien deaminsa resultin in the release of a ammonium and a a deoxyuridine. The deoxyuridine is then degraded through a uracil phosphorylase resulting in the release of a deoxyribose 1-phosphate and a uracil. The degradation of thymidine starts with thymidine being introduced into the cytosol through either a nupG or nupC symporter. Thymidine is then degrades through a phosphorylase resulting in the release of a thymine and a deoxyribose 1-phosphate.

Pathway: Pyrimidine Deoxyribonucleosides Degradation (SMP0500401)